1891207.3 (emmamglass/ProbioticsAndWomensHealth): Reactions with no subsystem
Organism: Thaumasiovibrio subtropicus
108 reactions and 257 genes.
The model names genes by KEGG entries, such as mag:amb3451. These are probably homologs, not this organism's own genes.

1. Pled, EC 2.7.7.65
   2 GTP <-> cdiGMP + 2 PPi + 2 H+  (cytosol)
   Genes: mag:amb3451 or pgo:FSB84_16470 or mya:MORIYA_1517 or fsi:Flexsi_2012 or msd:MYSTI_04949 or dhy:DESAM_21158 or bse:Bsel_2021 or hyo:NNO_1164 or smiz:4412673_01428 or kst:KSMBR1_1896 or fsi:Flexsi_2016 or tjr:TherJR_1765 or dej:AWY79_05165 or azc:AZC_2412 or azz:DEW08_10725 or chiz:HQ393_01845 or cola:DBO93_15775 or mam:Mesau_03496 or masz:C9I28_19930 or ddf:DEFDS_0740 or mnr:ACZ75_08455 or ahu:A6A40_04110 or ccl:Clocl_0595 or pser:ABRG53_2373 or dsa:Desal_2836 or pek:FFJ24_001360 or mesp:C1M53_22935 or deu:DBW_1368 or apai:APAC_0994 or din:Selin_1616 or syj:D082_17190 or deq:XM25_09230 or caby:Cabys_1654 or mvq:MYVA_2523 or can:Cyan10605_0790 or mpy:Mpsy_1340 or hba:Hbal_1992 or ote:Oter_0435 or mbas:ALGA_3104 or cyj:Cyan7822_3068 or mme:Marme_1643 or dap:Dacet_1843 or syz:MYO_12290 or swo:Swol_0600 or ret:RHE_CH01633 or abs:AZOBR_p130136 or mpri:MP3633_2170 or mari:ACP86_19005 or gsk:KN400_3320 or mdh:AYM39_22340 or sesp:BN6_44170 or rhl:LPU83_1686 or cni:Calni_1280 or rbs:RHODOSMS8_03180 or dov:DSCO28_27300 or nur:ATY38_00320 or gen:GM3709_169 or afw:Anae109_2257 or coz:A3Q34_16525 or mgm:Mmc1_1399 or hbv:ABIV_2657 or dsf:UWK_03168 or cale:FDN13_13375 or gsb:GSUB_11755 or din:Selin_0942 or tgr:Tgr7_2459 or mbu:Mbur_2108 or bmed:GYM46_01435 or eaa:I862_02625 or pdc:CDIF630_00650 or des:DSOUD_1479 or sbx:CA265_01480 or paco:AACT_2886 or dth:DICTH_0403 or pha:PSHAa2647

2. Phosphodiesterase (Misleading), EC 3.1.4.52
   H2O + cdiGMP <-> 5'-Phosphoguanylyl(3'->5')guanosine + H+  (cytosol)
   Genes: ecs:ECs0363 or efe:EFER_1580 or sks:FCN78_13890 or sbz:A464_1722 or cse:Cseg_0294 or esl:O3K_13050 or vmi:AL543_17565 or gxl:H845_1457 or amal:I607_15875 or salh:HMF8227_02526 or bsan:CHH28_07175 or zdf:AN401_00140 or amac:MASE_09290 or cja:CJA_3714 or van:VAA_03252 or mad:HP15_p187g91 or saly:E8E00_16100 or esc:Entcl_0775 or jeu:BJP62_14205 or vvm:VVMO6_03635 or pzu:PHZ_c0552 or lew:DAI21_21145 or scot:HBA18_16695 or psm:PSM_A1198 or keu:S101446_00590 or setc:CFSAN001921_24510 or ecw:EcE24377A_0333

3. UDP-glucose:ditrans,octacis-undecaprenyl-phosphate glucose phosphotransferase, EC 2.7.8.31
   (2Z,6Z,10Z,14Z,18Z,22Z,26Z,30Z,34E,38E)-3,7,11,15,19,23,27,31,35,39,43-undecamethyltetratetraconta-2,6,10,14,18,22,26,30,34,38,42-undecaen-1-yl phosphate + UDP-glucose <-> alpha-D-Glucopyranosyl-diphospho-ditrans,octacis-undecaprenol + UMP  (cytosol)
   Genes: nim:W01_08590 or hni:W911_04430

4. 4-Carboxy-4-hydroxy-2-oxoadipate hydro-lyase, EC 4.2.1.80
   4-Carboxy-4-hydroxy-2-oxoadipate <-> 4-Carboxy-2-oxo-3-hexenedioate + H2O  (cytosol)
   Genes: vas:GT360_05260

5. 4-Carboxy-2-oxo-3-hexenedioate delta2,delta4-2-oxo,delta3-isomerase, EC 5.3.3.10
   4-Carboxy-2-oxo-3-hexenedioate <-> 4-Carboxy-2-hydroxyhexa-2,4-dienedioate  (cytosol)
   Genes: vni:VIBNI_A3616

6. ethanol:quinone oxidoreductase, EC 1.1.5.5
   Ethanol + Q <-> Acetaldehyde + QH2  (cytosol)
   Genes: apt:APA01_00870

7. N-Acetylmuramoyl-Ala amidohydrolase, EC 3.5.1.28
   N-Acetylmuramoyl-Ala + H2O <-> N-Acetyl-D-muramoate + L-Alanine  (cytosol)
   Genes: eaa:I862_03075 or roc:HF520_02550 or pdh:B9T62_27760 or srq:SR187_6300 or pgb:H744_2c0056 or vas:GT360_13010 or cpf:CPF_0545

8. Protein biosynthesis
   0.5 L-Alanine + 0.25 L-Arginine + 0.5 L-Asparagine + 0.5 L-Aspartate + 0.05 L-Cysteine + 0.25 L-Glutamine + 0.5 L-Glutamate + 0.5 Glycine + 0.05 L-Histidine + 0.5 L-Isoleucine + 0.5 L-Leucine + 0.5 L-Lysine + 0.25 L-Methionine + 0.5 L-Phenylalanine + 0.25 L-Proline + 0.5 L-Serine + 0.5 L-Threonine + 0.05 L-Tryptophan + 0.25 L-Tyrosine + 0.5 L-Valine + H2O + 20 ATP -> Protein biosynthesis + 20 ADP + 20 Phosphate  (cytosol)

9. Biomass Reaction
   0.4 Protein biosynthesis + 0.15 RNA transcription + 0.05 DNA replication + 0.05 Lipid + 0.2 Cofactor Pool + 20 H2O + 20 ATP -> Biomass + 20 ADP + 20 Phosphate  (cytosol)

10. Cyanoglycoside glucohydrolase, EC 3.2.1.21
   Cyanoglycoside + H2O <-> Cyanohydrin + D-Glucose  (cytosol)
   Genes: pgb:H744_1c0202 or mfol:DXT68_14260 or ssan:NX02_28705 or pgb:H744_1c0192 or noa:BKM31_32915 or now:GBF35_11770 or pgb:H744_1c0205

11. 3'(2'),5'-BISPHOSPHATE-NUCLEOTIDASE-RXN, EC 3.1.3.7
   Adenosine 3-5-bisphosphate + H2O -> Phosphate + AMP  (cytosol)
   Genes: paeh:H70357_21295 or ppr:PBPRA3469 or mmaa:FR932_09620 or pgb:H744_2c2710 or kst:KSMBR1_2007 or dal:Dalk_2742 or ppr:PBPRA3307

12. Acylphosphatase, EC 3.6.1.7
   1,3-Bisphospho-D-glycerate + H2O -> 3-Phosphoglycerate + Phosphate + H+  (cytosol)
   Genes: vbr:A6E01_06750

13. NADH:(quinone-acceptor) oxidoreductase, EC 1.6.5.2
   Vitamin K + NADH + H+ <-> Reduced Vitamin K + NAD  (cytosol)
   Genes: bcz:BCE33L3128 or pgb:H744_2c0985 or tmo:TMO_c0137 or cih:ATE47_03145 or esj:SJ05684_b55300 or cvi:CV_0290 or dgi:Desgi_2643 or chro:CXB49_21685

14. Hydrogen Sulfide Nadp Oxidoreductase
   H2S + 3 H2O + NADP <-> NADPH + 5 H+ + Sulfite  (cytosol)
   Genes: vow:A9237_10100 or vfm:VFMJ11_0297 or vag:N646_1818 or btk:BT9727_4489 or vni:VIBNI_B0047 or rpc:RPC_0660 or rop:ROP_14710

15. O3-Acetyl-L-serine acetate-lyase (adding hydrogen sulfide), EC 2.5.1.47, 2.5.1.49
   O-Acetyl-L-serine + H2S2O3 + trdrd <-> Acetate + H+ + Sulfite + L-Cysteine + trdox  (cytosol)
   Genes: hbe:BEI_1431 or pds:CAY62_03780 or vow:A9237_05235 or pfla:Pflav_073950 or pgb:H744_2c2951

16. O-Succinylhomoserine (Thiol)-Lyase, EC 2.5.1.48
   L-Cysteine + O-Succinyl-L-homoserine -> Cystathionine + Succinate + H+  (cytosol)
   Genes: vfm:VFMJ11_2379

17. 2'-Deoxyribonucleoside Triphosphate:Oxydized-Thioredoxin 2'-Oxidoreductase, EC 1.17.4.2
   2'-Deoxyribonucleoside triphosphate + H2O + trdox <-> Ribonucleoside triphosphate + trdrd  (cytosol)
   Genes: cst:CLOST_2257

18. ATP:adenylylsulfate 3'-phosphotransferase, EC 2.7.1.25
   Adenylylselenate + ATP <-> 3'-Phosphoadenylylselenate + ADP + H+  (cytosol)
   Genes: lug:FPZ22_04235 or pmob:HG718_01310 or anc:GBB76_10480 or vch:VC2558 or brq:CIT40_27720 or dvn:HQ394_03370

19. Monocarboxylic acid amide amidohydrolase, EC 3.5.1.4
   Monocarboxylic acid amide + H2O <-> NH3 + Carboxylic acid  (cytosol)
   Genes: lagg:B0E33_10030 or sulz:C1J03_10845 or vei:Veis_0353

20. Fadh2:Nad+ Oxidoreductase, EC 1.5.1.37
   NADH + FAD + H+ <-> NAD + FADH2  (cytosol)
   Genes: lam:LA2_10115

21. Glycodeoxycholate amidohydrolase, EC 3.5.1.24
   Glycodeoxycholate + H2O <-> Deoxycholate + Glycine  (cytosol)
   Genes: noh:G5V57_14685 or hja:BST95_01440

22. Taurodeoxycholate amidohydrolase, EC 3.5.1.24
   Taurodeoxycholate + H2O <-> Taurine + Deoxycholate  (cytosol)
   Genes: noh:G5V57_14685 or hja:BST95_01440

23. menaquinol:O2 oxidoreductase (H+-transporting), EC 1.10.3.12
   O2 + 2 Menaquinol <-> 2 H2O + 2 mql7  (cytosol)
   Genes: aac:Aaci_0661 or anx:ACH33_00660 or tvu:AB849_008545 or pbk:Back11_17020

24. CTP:tRNA cytidylyltransferase, EC 2.7.7.72
   tRNA with a 3' cytidine + CTP <-> tRNA with a 3' CC + PPi + H+  (cytosol)
   Genes: anb:ANA_C11279 or mkc:kam1_162 or pgb:H744_2c3335 or aar:Acear_1687 or aae:aq_411 or abac:LuPra_05598

25. ATP:tRNA adenylyltransferase, EC 2.7.7.72
   tRNA with a 3' CC + ATP <-> tRNA with a 3' CCA end + PPi + H+  (cytosol)
   Genes: anb:ANA_C11279 or mkc:kam1_162 or pgb:H744_2c3335 or aar:Acear_1687 or aae:aq_411 or abac:LuPra_05598

26. Purine-Nucleoside:Phosphate Ribosyltransferase, EC 2.4.2.1
   Purine + Ribose 1-phosphate -> Nebularine + Phosphate  (cytosol)
   Genes: gho:AL542_12740 or apv:Apar_0977 or pgb:H744_1c0095

27. rxn03282, EC 1.1.1.1
   5beta-Cholestane-3alpha,7alpha,26-triol + NAD <-> 3alpha,7alpha-Dihydroxy-5beta-cholestan-26-al + NADH + H+  (cytosol)
   Genes: lkf:DNL43_05005 or jar:G7057_08870 or ret:RHE_PF00203 or gym:GYMC10_3212 or paa:Paes_1246

28. Dihydrolipoamide Dehydrogenase, EC 1.8.1.4
   Dihydrolipoamide + NAD <-> Lipoamide + NADH + H+  (cytosol)
   Genes: pds:CAY62_13200 or vsh:BSZ05_04125 or ssa:SSA_1137 or hor:Hore_21030

29. PYRUVATEDECARB-RXN, EC 1.2.4.1
   Pyruvate + H+ + Lipoamide -> S-Acetyldihydrolipoamide + CO2  (cytosol)
   Genes: vfu:vfu_B01464 or pgb:H744_2c0720 or vvu:VV2_0469

30. 3-Methyl-2-Oxobutanoate:Lipoamide Oxidoreductase(Decarboxylating And Acceptor-2-Methylpropanoylating), EC 1.2.4.4
   H+ + 3-Methyl-2-oxobutanoate + Lipoamide -> S-(2-Methylpropionyl)-dihydrolipoamide + CO2  (cytosol)
   Genes: sta:STHERM_c19760 or vbs:EGM51_15505

31. 2-oxoisovalerate dehydrogenase, putative / 3-methyl-2-oxobutanoate dehydrogenase, putative / branched-chain alpha-keto acid dehydrogenase E1 alpha subunit, putative, EC 1.2.4.4
   2-Oxo-3-methylvalerate + H+ + Lipoamide <-> S-(2-Methylbutanoyl)-dihydrolipoamide + CO2  (cytosol)
   Genes: sta:STHERM_c19760 or vbs:EGM51_15505

32. [enzyme]-S-sulfanylcysteine:tRNA-uridine sulfurtransferase(ATP-hydrolysing), EC 2.8.1.4
   tRNA uridine + C15812 + ATP <-> tRNA containing s2U + C15811 + PPi + AMP  (cytosol)
   Genes: fph:Fphi_1863 or rrd:RradSPS_1358 or ppr:PBPRA1147

33. Plastoquinol:oxidized-plastocyanin oxidoreductase, EC 1.10.9.1
   Plastoquinol-9 + 2 Oxidized plastocyanin <-> Plastoquinone A + 2 Reduced plastocyanin + 2 H+  (cytosol)
   Genes: arp:NIES39_L01870

34. Plastoquinol:oxidized-plastocyanin oxidoreductase, EC 1.10.9.1
   Plastoquinol-1 + 2 Oxidized plastocyanin <-> Plastoquinone-1 + 2 H+ + 2 Reduced plastocyanin  (cytosol)
   Genes: arp:NIES39_L01870

35. tRNA-guanine:queuine tRNA-ribosyltransferase, EC 2.4.2.29
   Base Q + tRNA guanine <-> tRNA queuine + Guanine  (cytosol)
   Genes: psf:PSE_3210 or pgb:H744_2c3080

36. (S)-2-Acetolactate pyruvate-lyase (carboxylating), EC 2.2.1.6
   2-Hydroxyethyl-ThPP + Pyruvate <-> TPP + (2S)-2-hydroxy-2-methyl-3-oxobutanoate  (cytosol)
   Genes: vtu:IX91_00105 or vtu:IX91_00100 or ppr:PBPRA0425 or pgb:H744_2c3349 or rub:GBA63_11955

37. (S)-2-Aceto-2-hydroxybutanoate pyruvate-lyase (carboxylating), EC 2.2.1.6
   2-Oxobutyrate + 2-Hydroxyethyl-ThPP <-> TPP + 2-Aceto-2-hydroxybutanoate  (cytosol)
   Genes: vtu:IX91_00105 or vtu:IX91_00100 or ppr:PBPRA0425 or pgb:H744_2c3349 or rub:GBA63_11955

38. 2-Acetolactate pyruvate-lyase (carboxylating), EC 2.2.1.6
   Pyruvate + 2-Hydroxyethyl-ThPP <-> TPP + ALCTT  (cytosol)
   Genes: vtu:IX91_00105 or ppr:PBPRA0425 or pgb:H744_2c3349 or rub:GBA63_11955

39. Histidinol dehydrogenase, EC 1.1.1.23
   H2O + 2 NAD + L-Histidinol <-> 2 NADH + 3 H+ + L-Histidine  (cytosol)
   Genes: pgb:H744_2c1294 or bcv:Bcav_2396

40. L-Phenylalanine,Tetrahydrobiopterin:Oxygen Oxidoreductase(4-Hydroxylating), EC 1.14.16.1
   O2 + L-Phenylalanine + Tetrahydrobiopterin -> 4a-Hydroxytetrahydrobiopterin + L-Tyrosine  (cytosol)
   Genes: van:VAA_02977

41. 4a-hydroxytetrahydrobiopterin hydro-lyase, EC 4.2.1.96
   4a-Hydroxytetrahydrobiopterin <-> H2O + Dihydrobiopterin  (cytosol)
   Genes: vfl:AL536_01465

42. Aconitate Hydratase, Glyoxysome, EC 4.2.1.3
   Citrate <-> Isocitrate  (cytosol)
   Genes: pgb:H744_2c0725 or hyf:DTO96_101282

43. 6-Phospho-Beta-D-Glucosyl-(1->4)-D-Glucose 6-Phosphoglucohydrolase, EC 3.2.1.86
   cellobiose 6-phoshate + H2O <-> beta-D-Glucose + beta-D-Glucose 6-phosphate  (cytosol)
   Genes: vsh:BSZ05_17545 or ppr:PBPRA0497

44. Fructokinase, EC 2.7.1.1, 2.7.1.4
   ATP + D-Fructose <-> ADP + H+ + D-fructose-6-phosphate  (cytosol)
   Genes: ppr:PBPRB1155

45. Os03g0599800 protein, EC 5.4.99.30
   UDP-L-arabinofuranose <-> UDP-L-arabinose  (cytosol)
   Genes: pva:Pvag_0462

46. 4-(phosphonooxy)threonine:NAD oxidoreductase, EC 1.1.1.262
   NAD + 4-(Phosphonooxy)-threonine -> NADH + CO2 + 3-Amino-2-oxopropyl phosphate  (cytosol)
   Genes: ppr:PBPRA0403 or axy:AXYL_04353 or rhj:HZY79_12550

47. dTDPglucose 4-epimerase, EC 5.1.3.2
   dTDPglucose <-> dTDP-galactose  (cytosol)
   Genes: vsh:BSZ05_05010 or spsw:Sps_03721 or pvo:PVOR_19054 or gai:IMCC3135_12255 or gho:AL542_16015 or vvm:VVMO6_04487 or amed:B224_4167

48. Udp-N-Acetyl-D-Galactosamine:D-Glucuronyl-N-Acetyl-1,3-Beta-D-Galactosaminylproteoglycan Beta-1,4-N-Acetylgalactosaminyltransferase, EC 2.4.1.175
   D-Glucuronyl-N-acetyl-1,3-beta-D-galactosaminylproteoglycan + UDP-N-acetyl-D-galactosamine <-> N-Acetyl-beta-D-galactosaminyl-1,4-beta-D-glucuronyl-N-acetyl-1,3- beta-D-galactosaminylproteoglycan + UDP  (cytosol)
   Genes: ag:BAC00523 or this:HZT40_01820

49. Nicotinate Nucleotide Pyrophosphate Phosphoribosyltransferase Carboxylating
   H+ + 5 PRPP + 3 Quinolinate -> 13 CO + 6 PPi + 3 Nicotinate ribonucleotide  (cytosol)
   Genes: pgb:H744_2c0717

50. 2-Methyl-3-oxopropanoate:NAD+ oxidoreductase (CoA-propanoylating), EC 1.2.1.27
   3-Oxo-2-methylpropanoate + NAD + CoA <-> NADH + CO2 + Propionyl-CoA  (cytosol)
   Genes: pset:THL1_4332

51. Diphthine:ammonia ligase (ADP-forming), EC 6.3.1.14, 6.3.2.22
   Diphthine + ATP + NH3 <-> Diphthamide + ADP + Phosphate + H+  (cytosol)
   Genes: pet:PEIBARAKI_5414 or aeo:O23A_p2090

52. Methanol Hydrogen Peroxide Oxidoreductase, EC 1.11.1.21, 1.11.1.6, 1.11.1.7
   H2O2 + Methanol -> Formaldehyde + 2 H2O  (cytosol)
   Genes: pgb:H744_1c0158

53. Atp:L-Selenomethione S-Adenosyltransferase, EC 2.5.1.6
   H2O + ATP + Selenomethionine <-> Se-Adenosylselenomethionine + Phosphate + PPi + H+  (cytosol)
   Genes: gho:AL542_07015

54. tRNA containing 5-carboxymethylaminomethyl-2-thiouridine:oxygenoxidoreductase, EC 1.5.3.-
   tRNA containing cnm5s2U + H2O + O2 <-> tRNA containing 5-aminomethyl-2-thiouridine + H2O2 + Glyoxalate  (cytosol)
   Genes: pgb:H744_2c2798 or mhyd:GTQ55_12455

55. S-adenosyl-L-methionine:tRNA 5-methylaminomethyl-2-thiouridinemethyltransferase, EC 2.1.1.61
   tRNA containing 5-aminomethyl-2-thiouridine + S-Adenosyl-L-methionine <-> tRNA containing 5-methylaminomethyl-2-thiouridylate + S-Adenosyl-homocysteine + H+  (cytosol)
   Genes: pgb:H744_2c2798 or mhyd:GTQ55_12455

56. N-acyl-L-homoserine-lactone lactonohydrolase, EC 3.1.1.81
   N-Acyl-L-homoserine lactone + H2O <-> N-Acyl-L-homoserine + H+  (cytosol)
   Genes: cwo:Cwoe_1580

57. Udp Glucose Nad 6 Oxidoreductase
   H2O + NAD + UDP-glucose -> NADH + 4 H+ + UDPglucuronate  (cytosol)
   Genes: vpb:VPBB_0248 or ppr:PBPRA2657

58. Alpha-D-Glucuronate:N-Acetyl-Beta-D-Galactosaminyl-(1->4)-Beta-D-Glucuronosyl-Proteoglycan 3-Beta-Glucuronosyltransferase, EC 2.4.1.226
   N-Acetyl-beta-D-galactosaminyl-(1->4)-beta-D- glucuronosylproteoglycan + UDPglucuronate <-> beta-D-Glucuronosyl-(1->3)-N-acetyl-beta-D-galactosaminyl-(1->4)- beta-D-glucuronosylproteoglycan + UDP  (cytosol)
   Genes: ag:BAC00523 or this:HZT40_01820

59. Protein N6 Octanoyl Lysine Sulfur Sulfurtransferase
   S-Adenosyl-L-methionine + 2 S + Protein N6-(octanoyl)lysine <-> Protein N6-(lipoyl)lysine + L-Methionine + H+ + 5'-Deoxyadenosine  (cytosol)
   Genes: vna:PN96_09950

60. ATP:N-acetyl-D-glucosamine 1-phosphotransferase, EC 2.7.1.162
   ATP + N-Acetyl-beta-D-glucosamine <-> ADP + H+ + 2-acetamido-2-deoxy-1-O-phosphonato-alpha-D-glucopyranose  (cytosol)
   Genes: same:SAMCFNEI73_Ch0038 or lacs:H4075_01895

61. N,N'-diacetylchitobiose:phosphate N-acetyl-D-glucosaminyltransferase, EC 2.4.1.280
   2-acetamido-2-deoxy-1-O-phosphonato-alpha-D-glucopyranose + N-Acetyl-beta-D-glucosamine -> Phosphate + Chitobiose  (cytosol)
   Genes: gho:AL542_12140

62. Dinucleotide nucleotidohydrolase, EC 3.6.1.9
   Dinucleotide + H2O <-> 2 Mononucleotide + 2 H+  (cytosol)
   Genes: nah:F5544_28270

63. rxn02425
   H2O + L-methylmalonyl-CoA -> Methylmalonate + CoA + H+  (cytosol)
   Genes: psez:HME7025_02662

64. (5-L-Glutamyl)-Peptide:Se-Methylselenocysteine 5-Glutamyltransferase, EC 2.3.2.2
   Se-Methylselenocysteine + (5-L-Glutamyl)-peptide <-> 5-L-Glutamyl-Se-methylselenocysteine + Peptide  (cytosol)
   Genes: ncu:F0U83_08265

65. gamma-glutamyltranspeptidase family protein, EC 2.3.2.2
   Leukotriene C4 + H2O <-> LTD4 + 2-Aminoglutaric acid  (cytosol)
   Genes: ncu:F0U83_08265

66. Gamma Glutamyl Beta Aminopropiononitrile Amidohydrolase
   2-Aminoglutaric acid + H+ + L-3-Cyanoalanine -> gamma-Glutamyl-3-aminopropiononitrile + H2O + CO2  (cytosol)
   Genes: ncu:F0U83_08265

67. glutathione-disulfide reductase, EC 1.8.1.7
   NADH + H+ + Oxidized glutathione <-> NAD + 2 GSH  (cytosol)
   Genes: pgb:H744_2c0377

68. R05617_c
   37 1-4-Dihydroxy-2-naphthoate + 14 Farnesylfarnesylgeraniol <-> 27 CO2 + 14 PPi + 135 H+ + 47 2dmmq7  (cytosol)
   Genes: ppr:PBPRA0252

69. palmitoyl-UDP-glucosyltransferase (monoglucosyl)
   1,2-Diacyl-sn-glycerol dihexadecanoyl + UDP-glucose <-> UDP + Monoglucosyl-1,2 dipalmitoylglycerol  (cytosol)

70. palmitoyl-UDP-glucosyltransferase (diglucosyl)
   Monoglucosyl-1,2 dipalmitoylglycerol + UDP-glucose <-> Diglucosyl-1,2 dipalmitoylglycerol + UDP  (cytosol)

71. Lipid composition
   0.005 Phosphatidylglycerophosphate ditetradecanoyl + 0.005 Phosphatidylglycerophosphate dihexadecanoyl + 0.005 Diglucosyl-1,2 dimyristoylglycerol + 0.005 Monoglucosyl-1,2 dimyristoylglycerol + 0.005 Phosphatidylglycerol dioctadecanoyl + 0.005 Diglucosyl-1,2 dipalmitoylglycerol + 0.005 Monoglucosyl-1,2 dipalmitoylglycerol -> Lipid  (cytosol)

72. RNA transcription
   0.5 CTP + 0.5 UTP + 2 ATP + 0.5 GTP + H2O -> RNA transcription + 2 ADP + 2 Phosphate + PPi  (cytosol)

73. CDP-Diacylglycerol pyrophostatase (n-C14:0), EC 3.6.1.26
   CDP-1,2-ditetradecanoylglycerol + H2O <-> 1,2-ditetradecanoyl-sn-glycerol 3-phosphate + CMP + H+  (cytosol)

74. diacylglycerol kinase (n-C14:0), EC 2.7.1.107
   1,2-Diacyl-sn-glycerol ditetradecanoyl + ATP <-> ADP + 1,2-ditetradecanoyl-sn-glycerol 3-phosphate  (cytosol)

75. 1-tetradecanoyl-sn-glycerol 3-phosphate O-acyltransferase (n-C14:0), EC 2.3.1.51
   1-tetradecanoyl-sn-glycerol 3-phosphate + H+ + Myristoyl-ACP <-> 1,2-ditetradecanoyl-sn-glycerol 3-phosphate + ACP  (cytosol)

76. glycerol-3-phosphate acyltransferase (C14:0), EC 2.3.1.15
   Glycerol-3-phosphate + Myristoyl-ACP <-> 1-tetradecanoyl-sn-glycerol 3-phosphate + ACP  (cytosol)

77. DNA replication
   dATP + 0.5 dCTP + TTP + 0.5 dGTP + 4 ATP + H2O -> DNA replication + 4 ADP + 4 Phosphate + PPi  (cytosol)

78. diacylglycerol kinase (n-C16:0), EC 2.7.1.107
   ATP + 1,2-Diacyl-sn-glycerol dihexadecanoyl <-> ADP + 1,2-dihexadecanoyl-sn-glycerol 3-phosphate  (cytosol)

79. CDP-diacylglycerol synthetase (n-C16:0), EC 2.7.7.41
   1,2-dihexadecanoyl-sn-glycerol 3-phosphate + CTP <-> CDP-1,2-dihexadecanoylglycerol + PPi + H+  (cytosol)

80. Phosphatidylglycerol synthase (n-C16:0), EC 2.7.8.5
   Glycerol-3-phosphate + CDP-1,2-dihexadecanoylglycerol <-> CMP + Phosphatidylglycerophosphate dihexadecanoyl  (cytosol)

81. Phospholipase A2 (phosphatidate, n-C16:0) (periplasm), EC 3.1.1.4
   H2O + 1,2-dihexadecanoyl-sn-glycerol 3-phosphate <-> H+ + Palmitate + 1-hexadecanoyl-sn-glycerol 3-phosphate  (cytosol)

82. fatty acid synthase (n-C18:1)
   3 NADPH + O2 + 4 H+ + Malonyl-CoA + Palmitate <-> octadecenoate + 3 H2O + 3 NADP + CoA + CO2  (cytosol)

83. b-ketoacyl synthetase (n-C18:1)
   15 NADPH + Acetyl-CoA + 22 H+ + 8 Malonyl-CoA <-> 7 H2O + 15 NADP + 9 CoA + 8 CO2 + octadecenoate  (cytosol)

84. fatty-acid--CoA ligase (octadecenoate)
   ATP + CoA + octadecenoate <-> PPi + AMP + Octadecenoyl-CoA  (cytosol)

85. Fatty acid oxidation (double bond on even num. carbon), peroxisomal
   Octadecenoyl-CoA + 8 H2O + 8 NAD + NADPH + 8 O2 + 8 CoA <-> 8 NADH + NADP + 9 Acetyl-CoA + 8 H2O2 + 8 H+  (cytosol)

86. acetyl-CoA:phosphinothricin N-acetyltransferase, EC 2.3.1.183
   L-2-Amino-4-(hydroxymethylphosphinyl)butanoate + Acetyl-CoA <-> N-Acetylphinothricin + CoA + H+  (cytosol)
   Genes: gho:AL542_16205

87. Acetyl-Coa Carboxylase (Biotin-Dependent), EC 6.4.1.2
   Acetyl-CoA + Carboxybiotin-carboxyl-carrier protein <-> Malonyl-CoA + Holo-[carboxylase]  (cytosol)
   Genes: vni:VIBNI_A2488 or vsh:BSZ05_11505 or vfl:AL536_05695

88. biotin carboxylase, EC 6.3.4.14
   Holo-[carboxylase] + ATP + H2CO3 <-> Carboxybiotin-carboxyl-carrier protein + ADP + Phosphate + H+  (cytosol)
   Genes: vpf:M634_00915

89. Fatty acid oxidation (octadecanoate)
   8 NADH + PPi + AMP + 9 Acetyl-CoA + 9 H+ + 8 FADH2 -> ocdca + 8 H2O + ATP + 8 NAD + 9 CoA + 8 FAD  (cytosol)

90. Lysophospholipase L1 (2-acylglycerophosphotidate, n-C18:0) (periplasm), EC 3.1.1.5
   1-octadecanoyl-sn-glycerol 3-phosphate + H2O <-> H+ + Glycerol-3-phosphate + ocdca  (cytosol)

91. Glycerol-3-Phosphate: Acyl-Coa Acyltransferase (16:0), EC 2.3.1.15
   H+ + Glycerol-3-phosphate + Palmitoyl-CoA <-> 1-hexadecanoyl-sn-glycerol 3-phosphate + CoA  (cytosol)

92. Phosphatidylglycerol synthase (n-C14:0), EC 2.7.8.5
   Glycerol-3-phosphate + CDP-1,2-ditetradecanoylglycerol <-> CMP + Phosphatidylglycerophosphate ditetradecanoyl  (cytosol)

93. Phospholipase A2 (phosphatidate, n-C18:0) (periplasm), EC 3.1.1.4
   1,2-dioctadecanoyl-sn-glycerol 3-phosphate + H2O <-> 2 H+ + ocdca + 1-octadecanoyl-sn-glycerol 3-phosphate  (cytosol)

94. (18:1) Desaturase, EC 1.14.99.-
   NADH + O2 + H+ + ocdca <-> 2 H2O + NAD + octadecenoate  (cytosol)

95. Fatty acid oxidation (n-C16:0)
   7 NADH + PPi + AMP + 8 Acetyl-CoA + 8 H+ + 7 FADH2 -> 7 H2O + ATP + 7 NAD + 8 CoA + 7 FAD + Palmitate  (cytosol)

96. Cofactor Pool
   0.005 BIOT + 0.005 PAN + 0.005 Pyridoxol + 0.005 Folate + 0.005 Nicotinamide + 0.005 ABEE + 0.005 Riboflavin + 0.005 Thiamin + 0.005 Co2+ + 0.005 Mn2+ + 0.005 Mg + 0.005 Na+ + 0.005 Ca2+ + 0.005 Fe2+ + 0.005 K+ + 0.005 Cl- + 0.005 Acetyl-CoA + 0.0005 CoA + 0.0005 FAD + 0.005 NAD + 0.005 NADH + 0.005 NADP + 0.005 NADPH + 0.005 ATP + 0.005 ADP + 0.5 Phosphate + 0.005 PPi + 0.005 GTP + 0.005 GDP -> Cofactor Pool  (cytosol)

97. Fatty acid oxidation (double bond on even num. carbon), peroxisomal
   7 H2O + 7 NAD + NADPH + 7 O2 + 7 CoA + Hexadecenoyl-CoA <-> 7 NADH + NADP + 8 Acetyl-CoA + 7 H2O2 + 7 H+  (cytosol)

98. Sodium Pump, EC 3.6.3.9, 7.2.2.l
   H2O [extracellular] + ATP [cytosol] + 2 K+ [extracellular] + 3 Na+ [extracellular] <-> 3 Na+ [cytosol] + ADP [cytosol] + Phosphate [cytosol] + H+ [cytosol] + 2 K+ [cytosol]

99. myristoyl-UDP-glucosyltransferase (monoglucosyl)
   UDP-glucose + 1,2-Diacyl-sn-glycerol ditetradecanoyl <-> UDP + Monoglucosyl-1,2 dimyristoylglycerol  (cytosol)

100. myristoyl-UDP-glucosyltransferase (diglucosyl)
   UDP-glucose + Monoglucosyl-1,2 dimyristoylglycerol <-> UDP + Diglucosyl-1,2 dimyristoylglycerol  (cytosol)

101. Palmitoyl-CoA desaturase (n-C16:0CoA -> n-C16:1CoA)
   NADPH + O2 + 2 H+ + Palmitoyl-CoA <-> Hexadecenoyl-CoA + 2 H2O + NADP  (cytosol)

102. Cytochrome C Oxidase, EC 1.7.2.1, 1.9.3.1
   O2 + 4 H+ + 4 Cytochrome c2+ <-> 4 Cytochrome c3+ + 2 H2O  (cytosol)
   Genes: hhy:Halhy_4875 or pgb:H744_2c0434 or rhj:HZY79_01585 or pgb:H744_2c0432 or csy:CENSYa_1981 or pgb:H744_2c0431

103. Nitrite:(acceptor) oxidoreductase, EC 1.7.99.4
   H2O + Nitrite + 2 Cytochrome c3+ <-> Nitrate + 3 H+ + 2 Cytochrome c2+  (cytosol)
   Genes: emv:HQR01_12895 or pgb:H744_1c1454

104. Ferrocytochrome C Oxygen Oxidoreductase
   3 O2 + 12 H+ + 4 Cytochrome c2+ <-> 6 H2O + 4 Cytochrome c3+  (cytosol)

105. Reduced-Riboflavin:Nad+ Oxidoreductase, EC 1.5.1.30, 1.5.1.41
   Riboflavin + NADH + 2 H+ <-> Reduced riboflavin + NAD  (cytosol)
   Genes: lam:LA2_10115 or pgb:H744_2c0387

106. reduced-riboflavin:NADP+ oxidoreductase, EC 1.5.1.30, 1.5.1.41
   Reduced riboflavin + NADP <-> NADPH + 2 H+ + Riboflavin  (cytosol)
   Genes: pgb:H744_2c0387

107. cardiolipin synthase (periplasmic, n-C18:0)
   2 Phosphatidylglycerol dioctadecanoyl <-> cardiolipin tetraoctadecanoyl + Glycerol  (cytosol)

108. cardiolipin hydrolase (periplasm, n-C18:0)
   cardiolipin tetraoctadecanoyl + H2O <-> 1,2-dioctadecanoyl-sn-glycerol 3-phosphate + Phosphatidylglycerol dioctadecanoyl  (cytosol)